EMBL GEMs Streptococcus sanguinis SK36: Nucleotide Salvage Pathway
Organism: Streptococcus sanguinis SK36
83 reactions and 37 genes.
The model file names no subsystems; reactions are grouped by the subsystem or pathway that their identifiers have in BiGG, VMH, KEGG or MetaCyc, so a group may be only a fragment of its pathway.

1. 2',3'-cyclic-nucleotide phosphodiesterase (UMP) (periplasm), EC 3.1.4.16
   2',3'-Cyclic UMP + H2O => 3'-UMP + H+  (periplasm)
   Genes: YP_001034252.1

2. 3'-nucleotidase (UMP) (periplasm), EC 3.1.3.6
   3'-UMP + H2O => Phosphate + Uridine  (periplasm)
   Genes: YP_001034252.1

3. 2',3'-cyclic-nucleotide phosphodiesterase (CMP) (periplasm), EC 3.1.4.16
   2',3'-Cyclic CMP + H2O => 3'-cmp + H+  (periplasm)
   Genes: YP_001034252.1

4. 3'-nucleotidase (CMP) (periplasm), EC 3.1.3.6
   3'-cmp + H2O => Cytidine + Phosphate  (periplasm)
   Genes: YP_001034252.1

5. 2',3'-cyclic-nucleotide phosphodiesterase (AMP) (periplasm), EC 3.1.4.16
   2',3'-Cyclic AMP + H2O => 3'-AMP + H+  (periplasm)
   Genes: YP_001034252.1

6. 3'-nucleotidase (AMP) (periplasm), EC 3.1.3.6
   3'-AMP + H2O => Adenosine + Phosphate  (periplasm)
   Genes: YP_001034252.1

7. 2',3'-cyclic-nucleotide phosphodiesterase (GMP) (periplasm), EC 3.1.4.16
   2',3'-Cyclic GMP + H2O => 3'-GMP + H+  (periplasm)
   Genes: YP_001034252.1

8. 3'-nucleotidase (GMP) (periplasm), EC 3.1.3.6
   3'-GMP + H2O => Guanosine + Phosphate  (periplasm)
   Genes: YP_001034252.1

9. Adenylate kinase, EC 2.7.4.3
   AMP + ATP <=> 2 ADP  (cytosol)
   Genes: YP_001034140.1

10. ATP amine hydrolysis (spontaneous), EC 3.5.4.18
   ATP + H+ + H2O => ITP + Ammonium  (cytosol)
   Genes: none (spontaneous)

11. Adentylate kinase (ITP)
   AMP + ITP <=> ADP + IDP  (cytosol)

12. Nucleoside-triphosphatase (ITP), EC 3.6.1.5
   H2O + ITP => H+ + IDP + Phosphate  (cytosol)
   Genes: YP_001036037.1

13. Nucleoside triphosphate pyrophosphorylase (itp), EC 3.6.1.8
   H2O + ITP => H+ + IMP + Diphosphate  (cytosol)
   Genes: YP_001035716.1

14. 5'-nucleotidase (IMP), EC 3.1.3.5
   H2O + IMP => Inosine + Phosphate  (cytosol)
   Genes: YP_001035187.1

15. Purine-nucleoside phosphorylase (Inosine), EC 2.4.2.15
   Inosine + Phosphate <=> Hypoxanthine + Alpha-D-Ribose 1-phosphate  (cytosol)
   Genes: YP_001034592.1 or YP_001035211.1 or YP_001035212.1

16. Hypoxanthine phosphoribosyltransferase (Hypoxanthine), EC 2.4.2.8
   Hypoxanthine + 5-Phospho-alpha-D-ribose 1-diphosphate => IMP + Diphosphate  (cytosol)
   Genes: YP_001034033.1

17. Purine-nucleoside phosphorylase (Deoxyinosine), EC 2.4.2.4
   Deoxyinosine + Phosphate <=> 2-Deoxy-D-ribose 1-phosphate + Hypoxanthine  (cytosol)
   Genes: YP_001034592.1 or YP_001035211.1 or YP_001035212.1

18. Deoxyuridine phosphorylase, EC 2.4.2.4
   Deoxyuridine + Phosphate <=> 2-Deoxy-D-ribose 1-phosphate + Uracil  (cytosol)
   Genes: YP_001034592.1 or YP_001035000.1 or YP_001035211.1 or YP_001035212.1

19. Purine-nucleoside phosphorylase (Deoxyadenosine), EC 2.4.2.1
   Deoxyadenosine + Phosphate <=> 2-Deoxy-D-ribose 1-phosphate + Adenine  (cytosol)
   Genes: YP_001034592.1 or YP_001035211.1 or YP_001035212.1

20. Purine-nucleoside phosphorylase (Deoxyguanosine), EC 2.4.2.4
   Deoxyguanosine + Phosphate <=> 2-Deoxy-D-ribose 1-phosphate + Guanine  (cytosol)
   Genes: YP_001034592.1 or YP_001035211.1 or YP_001035212.1

21. Thymidine phosphorylase, EC 2.4.2.4
   Phosphate + Thymidine <=> 2-Deoxy-D-ribose 1-phosphate + Thymine  (cytosol)
   Genes: YP_001035000.1

22. Guanine phosphoribosyltransferase, EC 2.4.2.8
   Guanine + 5-Phospho-alpha-D-ribose 1-diphosphate => GMP + Diphosphate  (cytosol)
   Genes: YP_001034033.1 or YP_001035368.1 or YP_001036032.1

23. Guanylate kinase (GMP:ATP), EC 2.7.4.8
   ATP + GMP <=> ADP + GDP  (cytosol)
   Genes: YP_001035782.1

24. 5'-nucleotidase (GMP), EC 3.1.3.5
   GMP + H2O => Guanosine + Phosphate  (cytosol)
   Genes: YP_001034252.1 or YP_001035187.1

25. Purine-nucleoside phosphorylase (Guanosine), EC 2.4.2.15
   Guanosine + Phosphate <=> Guanine + Alpha-D-Ribose 1-phosphate  (cytosol)
   Genes: YP_001034592.1 or YP_001035211.1 or YP_001035212.1

26. Purine-nucleoside phosphorylase (Adenosine), EC 2.4.2.1
   Adenosine + Phosphate <=> Adenine + Alpha-D-Ribose 1-phosphate  (cytosol)
   Genes: YP_001034592.1 or YP_001035211.1 or YP_001035212.1

27. Adenine phosphoribosyltransferase, EC 2.4.2.8
   Adenine + 5-Phospho-alpha-D-ribose 1-diphosphate => AMP + Diphosphate  (cytosol)
   Genes: YP_001035368.1 or YP_001036032.1

28. Purine-nucleoside phosphorylase (Xanthosine), EC 2.4.2.1
   Phosphate + Xanthosine <=> Alpha-D-Ribose 1-phosphate + Xanthine  (cytosol)
   Genes: YP_001035211.1 or YP_001035212.1

29. Pyrimidine-nucleoside phosphorylase (uracil), EC 2.4.2.3
   Phosphate + Uridine <=> Alpha-D-Ribose 1-phosphate + Uracil  (cytosol)
   Genes: YP_001035000.1

30. Uracil phosphoribosyltransferase, EC 2.4.2.9
   5-Phospho-alpha-D-ribose 1-diphosphate + Uracil => Diphosphate + UMP  (cytosol)
   Genes: YP_001035294.1 or YP_001035664.1

31. 5'-nucleotidase (UMP), EC 3.1.3.5
   H2O + UMP => Phosphate + Uridine  (cytosol)
   Genes: YP_001034252.1 or YP_001035187.1 or YP_001035260.1

32. Uridine kinase  ATPUridine, EC 2.7.1.48
   ATP + Uridine => ADP + H+ + UMP  (cytosol)
   Genes: YP_001034936.1

33. UMP kinase, EC 2.7.4.4
   ATP + UMP <=> ADP + UDP  (cytosol)
   Genes: YP_001035445.1 or YP_001035558.1

34. Uridine kinase (GTP:Uridine), EC 2.7.1.48
   GTP + Uridine => GDP + H+ + UMP  (cytosol)
   Genes: YP_001034936.1

35. Xanthine phosphoribosyltransferase, EC 2.4.2.8
   5-Phospho-alpha-D-ribose 1-diphosphate + Xanthine => Diphosphate + Xanthosine 5'-phosphate  (cytosol)
   Genes: YP_001035094.1

36. 5'-nucleotidase (XMP), EC 3.1.3.5
   H2O + Xanthosine 5'-phosphate => Phosphate + Xanthosine  (cytosol)
   Genes: YP_001034252.1 or YP_001035187.1

37. Cytosine deaminase, EC 3.5.4.1
   Cytosine + H+ + H2O => Ammonium + Uracil  (cytosol)
   Genes: YP_001036099.1

38. Cytidylate kinase (CMP), EC 2.7.4.25
   ATP + CMP <=> ADP + CDP  (cytosol)
   Genes: YP_001035445.1

39. Ribonucleoside-diphosphate reductase (CDP), EC 1.17.4.1
   CDP + Reduced thioredoxin => DCDP + H2O + Oxidized thioredoxin  (cytosol)
   Genes: YP_001034361.1 or (YP_001034749.1 and YP_001034751.1)

40. Cytidylate kinase (dCMP), EC 2.7.4.25
   ATP + DCMP <=> ADP + DCDP  (cytosol)
   Genes: YP_001035445.1

41. GTP amine hydrolysis (spontaneous)
   GTP + H+ + H2O => Ammonium + XTP  (cytosol)
   Genes: none (spontaneous)

42. Nucleoside triphosphate pyrophosphorylase (xtp), EC 3.6.1.66
   H2O + XTP => H+ + Diphosphate + Xanthosine 5'-phosphate  (cytosol)
   Genes: YP_001035716.1

43. Nucleoside-diphosphate kinase (ATP:GDP), EC 2.7.4.6
   ATP + GDP <=> ADP + GTP  (cytosol)

44. Nicotinate-nucleotide adenylyltransferase, EC 2.7.7.18
   ATP + H+ + Nicotinate D-ribonucleotide <=> Deamino-NAD+ + Diphosphate  (cytosol)
   Genes: YP_001034571.1

45. 5'-nucleotidase (UMP), EC 3.1.3.5
   H2O + UMP => Phosphate + Uridine  (periplasm)
   Genes: YP_001035187.1

46. 5'-nucleotidase (CMP), EC 3.1.3.91
   CMP + H2O => Cytidine + Phosphate  (cytosol)
   Genes: YP_001034252.1 or YP_001035187.1

47. Cytidine deaminase, EC 3.5.4.5
   Cytidine + H+ + H2O => Ammonium + Uridine  (cytosol)
   Genes: YP_001035002.1

48. ATP:cytidine 5'-phosphotransferase, EC 2.7.1.48
   ATP + Cytidine => ADP + CMP + H+  (cytosol)
   Genes: YP_001034936.1

49. Cytidine kinase (GTP), EC 2.7.1.48
   Cytidine + GTP => CMP + GDP + H+  (cytosol)
   Genes: YP_001034936.1

50. 5'-nucleotidase (AMP), EC 3.1.3.5
   AMP + H2O => Adenosine + Phosphate  (cytosol)
   Genes: YP_001034252.1 or YP_001035187.1

51. Nucleoside-triphosphatase (GTP), EC 3.6.5.6
   GTP + H2O => GDP + H+ + Phosphate  (cytosol)
   Genes: YP_001036037.1

52. Nucleoside-triphosphatase (CTP), EC 3.6.1.5
   CTP + H2O => CDP + H+ + Phosphate  (cytosol)
   Genes: YP_001036037.1

53. Nucleoside triphosphate pyrophosphorylase (gtp), EC 3.6.1.8
   GTP + H2O => GMP + H+ + Diphosphate  (cytosol)
   Genes: YP_001034653.1 or YP_001035361.1

54. Nucleoside triphosphate pyrophosphorylase (ctp), EC 3.6.1.8
   CTP + H2O => CMP + H+ + Diphosphate  (cytosol)
   Genes: YP_001034653.1 or YP_001036079.1

55. Pyruvate kinase(2), EC 2.7.1.40
   H+ + Phosphoenolpyruvate + UDP => Pyruvate + UTP  (cytosol)

56. Ribonucleoside triphosphate reductase  UTP, EC 1.17.4.2
   Reduced thioredoxin + UTP => DUTP + H2O + Oxidized thioredoxin  (cytosol)
   Genes: YP_001035145.1 or YP_001036145.1

57. DUTP diphosphatase, EC 3.6.1.23
   DUTP + H2O => DUMP + H+ + Diphosphate  (cytosol)
   Genes: YP_001036078.1

58. 5'-nucleotidase (dUMP), EC 3.1.3.89
   DUMP + H2O => Deoxyuridine + Phosphate  (cytosol)
   Genes: YP_001034252.1 or YP_001035260.1

59. Deoxyuridine kinase (ATP:Deoxyuridine), EC 2.7.1.21
   ATP + Deoxyuridine => ADP + DUMP + H+  (cytosol)
   Genes: YP_001035109.1

60. Thymidylate synthase, EC 2.1.1.45
   DUMP + 5,10-Methylenetetrahydrofolate => 7,8-Dihydrofolate + DTMP  (cytosol)
   Genes: YP_001035054.1

61. DTMP kinase, EC 2.7.4.9
   ATP + DTMP <=> ADP + DTDP  (cytosol)
   Genes: YP_001035654.1

62. Nucleoside-diphosphate kinase (ATP:dTDP), EC 2.7.4.6
   ATP + DTDP <=> ADP + DTTP  (cytosol)

63. 5'-nucleotidase (dTMP), EC 3.1.3.89
   DTMP + H2O => Phosphate + Thymidine  (cytosol)
   Genes: YP_001034252.1 or YP_001035260.1

64. Thymidine kinase (ATP:thymidine), EC 2.7.1.21
   ATP + Thymidine => ADP + DTMP + H+  (cytosol)
   Genes: YP_001035109.1

65. Uridylate kinase (dUMP), EC 2.7.4.9
   ATP + DUMP <=> ADP + DUDP  (cytosol)
   Genes: YP_001035445.1 or YP_001035558.1 or YP_001035654.1

66. Ribonucleoside-diphosphate reductase (ADP), EC 1.17.4.1
   ADP + Reduced thioredoxin => DADP + H2O + Oxidized thioredoxin  (cytosol)
   Genes: YP_001034361.1

67. Deoxyadenylate kinase, EC 2.7.4.3
   ATP + DAMP <=> ADP + DADP  (cytosol)
   Genes: YP_001034140.1 or YP_001035049.1

68. Ribonucleoside-diphosphate reductase (GDP), EC 1.17.4.1
   GDP + Reduced thioredoxin => DGDP + H2O + Oxidized thioredoxin  (cytosol)
   Genes: YP_001034361.1 or (YP_001034749.1 and YP_001034751.1)

69. Deoxyguanylate kinase (dGMP:ATP), EC 2.7.4.8
   ATP + DGMP <=> ADP + DGDP  (cytosol)
   Genes: YP_001035782.1

70. Ribonucleoside-diphosphate reductase (UDP), EC 1.17.4.1
   Reduced thioredoxin + UDP => DUDP + H2O + Oxidized thioredoxin  (cytosol)
   Genes: YP_001034361.1

71. Ribonucleoside triphosphate reductase  ATP, EC 1.17.4.2
   ATP + Reduced thioredoxin => DATP + H2O + Oxidized thioredoxin  (cytosol)
   Genes: YP_001035145.1 or YP_001036145.1

72. DATP amine hydrolysis (spontaneous)
   DATP + H+ + H2O => DITP + Ammonium  (cytosol)
   Genes: none (spontaneous)

73. Nucleoside triphosphate pyrophosphorylase (ditp), EC 3.6.1.66
   DITP + H2O => DIMP + H+ + Diphosphate  (cytosol)
   Genes: YP_001035716.1

74. 5'-nucleotidase (dIMP)
   DIMP + H2O => Deoxyinosine + Phosphate  (cytosol)

75. Nucleoside triphosphate pyrophosphorylase (datp), EC 3.6.1.19
   DATP + H2O => DAMP + H+ + Diphosphate  (cytosol)
   Genes: YP_001034830.1

76. 5'-nucleotidase (dAMP), EC 3.1.3.89
   DAMP + H2O => Deoxyadenosine + Phosphate  (cytosol)
   Genes: YP_001034252.1

77. Ribonucleoside triphosphate reductase  GTP, EC 1.17.4.2
   GTP + Reduced thioredoxin => DGTP + H2O + Oxidized thioredoxin  (cytosol)
   Genes: YP_001035145.1 or YP_001036145.1

78. Nucleoside triphosphate pyrophosphorylase (dgtp), EC 3.6.1.19
   DGTP + H2O => DGMP + H+ + Diphosphate  (cytosol)
   Genes: YP_001034653.1 or YP_001035361.1

79. 5'-nucleotidase (dGMP), EC 3.1.3.89
   DGMP + H2O => Deoxyguanosine + Phosphate  (cytosol)
   Genes: YP_001034252.1

80. Ribonucleoside triphosphate reductase  CTP, EC 1.17.4.2
   CTP + Reduced thioredoxin => DCTP + H2O + Oxidized thioredoxin  (cytosol)
   Genes: YP_001035145.1 or YP_001036145.1

81. Nucleoside triphosphate pyrophosphorylase (dctp), EC 3.6.1.65
   DCTP + H2O => DCMP + H+ + Diphosphate  (cytosol)
   Genes: YP_001034653.1 or YP_001036079.1

82. 5'-nucleotidase (dCMP), EC 3.1.3.89
   DCMP + H2O => Deoxycytidine + Phosphate  (cytosol)
   Genes: YP_001034252.1

83. Deoxycytidine deaminase, EC 3.5.4.5
   Deoxycytidine + H+ + H2O => Deoxyuridine + Ammonium  (cytosol)
   Genes: YP_001035002.1

Genes: YP_001034252.1, YP_001034140.1, YP_001035368.1, YP_001036032.1, YP_001036099.1, YP_001035002.1, YP_001034936.1, YP_001035445.1, YP_001035049.1, YP_001035782.1, YP_001035654.1, YP_001035109.1, YP_001034592.1, YP_001035000.1, YP_001035211.1, YP_001035212.1, YP_001036078.1, YP_001034033.1, YP_001034571.1, YP_001035260.1, YP_001035187.1, YP_001036037.1, YP_001034653.1, YP_001035361.1, YP_001035716.1, YP_001036079.1, YP_001034830.1, YP_001034361.1, YP_001034749.1, YP_001034751.1, YP_001035145.1, YP_001036145.1, YP_001035054.1, YP_001035558.1, YP_001035294.1, YP_001035664.1, YP_001035094.1